Pathway: C5-Branched dibasic acid metabolism - Enterobacter hormaechei NCTC 9394
KEGG pathway eclo00660
Organism: Enterobacter hormaechei NCTC 9394 (Prokaryotes > Bacteria > Enterobacteria > Enterobacter)
The steps and any description are KEGG's general ones. This genome's genes are matched to them by orthology.
Class: Metabolism > Carbohydrate metabolism

Isoleucine biosynthesis, pyruvate => 2-oxobutanoate (module M00535, partly present):
1) Pyruvate => (R)-2-Methylmalate. Reaction R07399. No gene is listed for this step.
2) (R)-2-Methylmalate <=> 2-Methylmaleate. (R)-2-Methylmalate <=> 2-Methylmaleate + H2O (R03896, EC 4.2.1.35). Catalysed by 3-isopropylmalate/(R)-2-methylmalate dehydratase large subunit: ENC_45860; 3-isopropylmalate/(R)-2-methylmalate dehydratase small subunit: ENC_45850.
3) 2-Methylmaleate <=> D-erythro-3-Methylmalate. 2-Methylmaleate + H2O <=> D-erythro-3-Methylmalate (R03898, EC 4.2.1.35). Catalysed by 3-isopropylmalate/(R)-2-methylmalate dehydratase large subunit: ENC_45860; 3-isopropylmalate/(R)-2-methylmalate dehydratase small subunit: ENC_45850.
4) D-erythro-3-Methylmalate <=> 2-Oxobutanoate. 2-Oxobutanoate + CO2 + NADH + H+ <=> D-erythro-3-Methylmalate + NAD+ (R00994, EC 1.1.1.85). Catalysed by 3-isopropylmalate dehydrogenase: ENC_45870.

Further reactions:
- Pyruvate => (S)-2-Acetolactate. (S)-2-Acetolactate + CO2 <=> 2 Pyruvate (R00226, EC 2.2.1.6). Catalysed by acetolactate synthase I/II/III large subunit: ENC_03610, ENC_31750, ENC_45900; acetolactate synthase I/III small subunit: ENC_03600, ENC_45910; acetolactate synthase II small subunit: ENC_47820.
- Itaconate <=> Itaconyl-CoA. ATP + Itaconate + CoA <=> ADP + Orthophosphate + Itaconyl-CoA (R02404, EC 6.2.1.5). Catalysed by succinyl-CoA synthetase alpha subunit: ENC_20090.
